Sucrose Metabolism in Neisseria gonorrhoeae FA 1090
Subsystem of Neisseria gonorrhoeae FA 1090 SEED model (ModelSEED/ProjectNotebooks), a genome-scale metabolic model of Neisseria gonorrhoeae FA 1090. It holds 3 reactions and 2 genes.

1. UTP:alpha-D-glucose-1-phosphate uridylyltransferase (rxn00213), EC 2.7.7.9
   UTP + Glucose-1-phosphate ⇌ PPi + UDP-glucose  (cytosol)
   Genes: peg.259

2. ATP:D-glucose 6-phosphotransferase (rxn01169), EC 2.7.1.1
   ATP + beta-D-Glucose ⇌ ADP + beta-D-Glucose 6-phosphate  (cytosol)
   Genes: peg.746

3. ATP:D-glucose 6-phosphotransferase (rxn00216), EC 2.7.1.1
   ATP + D-Glucose ⇌ ADP + D-glucose-6-phosphate  (cytosol)
   Genes: peg.746